# Phosphatidylethanolamine Biosynthesis PE(18:3(6Z,9Z,12Z)/24:1(15Z)) (SMP0087724, PW088743)

Organism: Rattus norvegicus
Category: Metabolite Pathway / Metabolic
Propagated by homology from PW016216

## Summary
Phosphatidylethanolamines (PE) are a class of phospholipids that incorporate a phosphoric acid headgroup into a diacylglycerol backbone. They are the second most abundant phospholipid in eukaryotic cell membranes, and contrary to phosphatidylcholine, it is concentrated with phosphatidylserine in the cell membrane's inner leaflet. In the visualization, all enzymes that are dark green in colour are membrane-localized. The first pathway synthesizes phosphatidylethanolamine from ethanolamine via the Kennedy pathway. First, the cytosol-localized enzyme choline/ethanolamine kinase catalyzes the conversion of choline into phosphocholine. Second, choline-phosphate cytidylyltransferase, localized to the endoplasmic reticulum membrane, catalyzes the conversion of phosphocholine to CDP-choline. Last, choline/ethanolaminephosphotransferase catalyzes phosphatidylcholine biosynthesis from CDP-choline. It requires either magnesium or manganese ions as cofactors. Phosphatidylethanolamine is also synthesized from phosphatidylserine at the mitochondrial inner membrane by phosphatidylserine decarboxylase. Phosphatidylserine, itself, is synthesized using a base-exchange reaction with phosphatidylcholine. This reaction is catalyzed by phosphatidylserine synthase which is located in the endoplasmic reticulum membrane.

## Steps
1. L-Serine + PC(18:3(6Z,9Z,12Z)/24:1(15Z)) => Choline + PS(18:3(6Z,9Z,12Z)/24:1(15Z)); enzyme: Phosphatidylserine synthase 1 (Ptdss1); EC 2.7.8.-
2. Transport: PS(18:3(6Z,9Z,12Z)/24:1(15Z)) [Endoplasmic Reticulum Membrane] => PS(18:3(6Z,9Z,12Z)/24:1(15Z)) [Mitochondrial Inner Membrane]
3. PS(18:3(6Z,9Z,12Z)/24:1(15Z)) => Carbon dioxide + PE(18:3(6Z,9Z,12Z)/24:1(15Z)); enzyme: Phosphatidylserine decarboxylase proenzyme, mitochondrial (Pisd)
4. Transport: PE(18:3(6Z,9Z,12Z)/24:1(15Z)) [Endoplasmic Reticulum Membrane] => PE(18:3(6Z,9Z,12Z)/24:1(15Z)) [Mitochondrial Inner Membrane]
5. Ethanolamine + Adenosine triphosphate => Adenosine diphosphate + Hydrogen Ion + O-Phosphoethanolamine; enzyme: Choline/ethanolamine kinase (Chka); EC 2.7.1.82
6. Cytidine triphosphate + O-Phosphoethanolamine => CDP-Ethanolamine + Pyrophosphate; enzyme: Ethanolamine-phosphate cytidylyltransferase (Pcyt2); EC 2.7.7.14
7. CDP-Ethanolamine + DG(18:3(6Z,9Z,12Z)/24:1(15Z)/0:0) => Cytidine monophosphate + PE(18:3(6Z,9Z,12Z)/24:1(15Z)); enzyme: Cholinephosphotransferase 1 (Chpt1)

## Linked pathways
Phosphatidylcholine Biosynthesis via PC(18:3(6Z,9Z,12Z)/24:1(15Z))

## Proteins
Phosphatidylserine decarboxylase proenzyme, mitochondrial (Pisd, D3ZAW2); Phosphatidylserine synthase 1 (Ptdss1, Q5PQL5); Ethanolamine-phosphate cytidylyltransferase (Pcyt2, O88637); Choline kinase alpha (Chka, Q01134); Cholinephosphotransferase 1 (Chpt1, Q66H21)

## Metabolites
Adenosine diphosphate; Adenosine triphosphate; CDP-Ethanolamine; Carbon dioxide; Choline; Cytidine monophosphate; Cytidine triphosphate; DG(18:3(6Z,9Z,12Z)/24:1(15Z)/0:0); Ethanolamine; Hydrogen Ion; L-Serine; O-Phosphoethanolamine; PC(18:3(6Z,9Z,12Z)/24:1(15Z)); PE(18:3(6Z,9Z,12Z)/24:1(15Z)); PS(18:3(6Z,9Z,12Z)/24:1(15Z)); Pyrophosphate

## References
PMID 15057822, PMID 15632090, PMID 22673903, PMID 15489334, PMID 6862014, PMID 2618245